One subsystem of Generated by homology with MetaCyc database (JunGeng/Microbiota-D3), a genome-scale metabolic model of an organism or community that the file does not name: 3 reactions and 2 genes.

- ATP + formate + H4PteGlun <-> ADP + FORMYL-THF-GLU-N + phosphate in the system. formate--tetrahydrofolate ligase;formate:tetrahydrofolate ligase;formyltetrahydrofolate synthetase;formate:tetrahydropteroylpolyglutamate ligase;formate-tetrahydrofolate ligase (EC 6.3.4.3), encoded by WP_024852473.1. Rhea 20224; KEGG R00943.
- 5-10-METHENYL-THF-GLU-N + H2O <-> FORMYL-THF-GLU-N + H+ in the system. methenyl tetrahydrofolate cyclohydrolase;methenyltetrahydrofolate cyclohydrolase;5,10-methenyltetrahydrofolate 5-hydrolase (decyclizing);5,10-methenyl-tetrahydropteroyl-[gamma-Glu] 5-hydrolase (decyclizing) (EC 3.5.4.9), encoded by WP_024852472.1. Rhea 23703; KEGG R01655.
- (-)CH2H4folate + NADP+ <-> 5-10-METHENYL-THF-GLU-N + NADPH in the system. NADP-dependent methylene tetrahydrofolate dehydrogenase;NADP+-dependent methylenetetrahydrofolate dehydrogenase;NADP-dependent methylenetetrahydrofolate dehydrogenase;5,10-methylenetetrahydrofolate:NADP+ oxidoreductase (EC 1.5.1.5), encoded by WP_024852472.1. Rhea 22815; KEGG R01220.

Genes: WP_024852473.1, WP_024852472.1

Subsystem: formate assimilation into 5,10-methylenetetrahydrofolate